glycerol degradation to butanol in Dyadobacter sp. SG02
Subsystem of Dyadobacter_sp_SG02 (AuReMe/HoloInteract), a genome-scale metabolic model of Dyadobacter sp. SG02. It holds 6 reactions and 6 genes.

1. phosphopyruvate hydratase
   2-phospho-D-glycerate <=> phosphoenolpyruvate + H2O  (cytosol)
   Genes: BMW93_RS19430

2. pyruvate kinase
   H+ + phosphoenolpyruvate + ADP => pyruvate + ATP  (cytosol)
   Genes: BMW93_RS22870

3. 2,3-bisphosphoglycerate-independent phosphoglycerate mutase
   2-phospho-D-glycerate <=> 3-phospho-D-glycerate  (cytosol)
   Genes: BMW93_RS19440

4. phosphoglycerate kinase
   3-phospho-D-glycerate + ATP <=> 3-phospho-D-glyceroyl phosphate + ADP  (cytosol)
   Genes: BMW93_RS15455

5. type I glyceraldehyde-3-phosphate dehydrogenase
   D-glyceraldehyde 3-phosphate + phosphate + NAD+ <=> H+ + 3-phospho-D-glyceroyl phosphate + NADH  (cytosol)
   Genes: BMW93_RS27745

6. triose-phosphate isomerase
   D-glyceraldehyde 3-phosphate <=> glycerone phosphate  (cytosol)
   Genes: BMW93_RS12565